One subsystem of Lactobacillus aviarius strain UMNLAv13 (Tjmoutinho/Lactobacillus), a genome-scale metabolic model of Ligilactobacillus aviarius: 4 reactions and 3 genes.
The model file names no subsystems; reactions are grouped by the subsystem or pathway that their identifiers have in BiGG, VMH, KEGG or MetaCyc, so a group may be only a fragment of its pathway.

reaction | equation | compartment | EC | gene rule | PMID
Methylthioadenosine methylthioribohydrolase | H2O + 5-Methylthioadenosine <=> Adenine + 5-Methylthio-D-ribose | cytosol | 3.2.2.16, 3.2.2.9 | 1606__SBML_DOT=SBML_DOT__peg_._1144 and 1606__SBML_DOT=SBML_DOT__peg_._1144 | -
S-Adenosyl-L-homocysteine homocysteinylribohydrolase | H2O + S-Adenosyl-homocysteine <=> Adenine + S-Ribosylhomocysteine | cytosol | 3.2.2.9 | 1606__SBML_DOT=SBML_DOT__peg_._1144 and 1606__SBML_DOT=SBML_DOT__peg_._1144 | -
ATP:L-methionine S-adenosyltransferase | H2O + ATP + L-Methionine => Phosphate + PPi + S-Adenosyl-L-methionine + H+ | cytosol | 2.5.1.6 | 1606__SBML_DOT=SBML_DOT__peg_._1458 | -
3-Mercaptolactate:NAD+ oxidoreductase | NAD + 3-Mercaptolactate <=> NADH + H+ + Mercaptopyruvate | cytosol | 1.1.1.27 | 1606__SBML_DOT=SBML_DOT__peg_._723 | -

Subsystem: Cysteine and methionine metabolism